One subsystem of 425254.0 (lanl/friendlyNets), a genome-scale metabolic model of Cellulosilyticum ruminicola: 14 reactions and 24 genes.
The model file names no subsystems; reactions are grouped by the subsystem or pathway that their identifiers have in BiGG, VMH, KEGG or MetaCyc, so a group may be only a fragment of its pathway.

1. Salicin 6-phosphate glucohydrolase, EC 3.2.1.86
   H2O + Salicin-6P -> beta-D-Glucose 6-phosphate + Saligenin  (cytosol)
   Genes: WP_054743611.1 or WP_054743615.1

2. beta-D-Glucose 6-phosphate ketol-isomerase, EC 5.3.1.9
   beta-D-Glucose 6-phosphate <-> D-fructose-6-phosphate  (cytosol)
   Genes: WP_054742724.1

3. D-Glyceraldehyde-3-phosphate:NAD+ oxidoreductase(phosphorylating), EC 1.2.1.12, 1.2.1.59
   NAD + Phosphate + Glyceraldehyde3-phosphate <-> 1,3-Bisphospho-D-glycerate + NADH + H+  (cytosol)
   Genes: WP_054742621.1

4. ATP:3-phospho-D-glycerate 1-phosphotransferase, EC 2.7.2.3
   ATP + 3-Phosphoglycerate <-> ADP + 1,3-Bisphospho-D-glycerate  (cytosol)
   Genes: WP_054742622.1

5. GTP:oxaloacetate carboxy-lyase (adding GTP;phosphoenolpyruvate-forming), EC 4.1.1.32
   GTP + Oxaloacetate -> CO2 + GDP + Phosphoenolpyruvate  (cytosol)
   Genes: WP_207643257.1

6. 2-phospho-D-glycerate hydro-lyase (phosphoenolpyruvate-forming), EC 4.2.1.11
   2-Phospho-D-glycerate <-> H2O + Phosphoenolpyruvate  (cytosol)
   Genes: WP_054743293.1

7. (S)-Lactate:NAD+ oxidoreductase, EC 1.1.1.27
   NAD + L-Lactate <-> NADH + Pyruvate + H+  (cytosol)
   Genes: WP_054742589.1

8. pyruvate:thiamin diphosphate acetaldehydetransferase (decarboxylating), EC 1.2.4.1, 2.2.1.6, 4.1.1.1
   Pyruvate + TPP + H+ -> 2-Hydroxyethyl-ThPP + CO2  (cytosol)
   Genes: WP_054742605.1 and (WP_054740300.1 or WP_054742613.1 or WP_054742604.1)

9. pyruvate:ferredoxin 2-oxidoreductase (CoA-acetylating), EC 1.2.7.-, 1.2.7.1
   CoA + Pyruvate + 2 Oxidizedferredoxin -> CO2 + Acetyl-CoA + H+ + 2 Reducedferredoxin  (cytosol)
   Genes: WP_242861492.1 or WP_083461222.1 or WP_054739277.1 or WP_054739273.1 or WP_083461409.1

10. Arbutin 6-phosphate glucohydrolase, EC 3.2.1.86
   H2O + Arbutin-6P -> Quinol + beta-D-Glucose 6-phosphate  (cytosol)
   Genes: WP_054743611.1 or WP_054743615.1

11. 2-Phospho-D-glycerate 2,3-phosphomutase, EC 5.4.2.1, 5.4.2.11, 5.4.2.12
   2-Phospho-D-glycerate <-> 3-Phosphoglycerate  (cytosol)
   Genes: WP_054742623.1

12. Ethanol:NAD+ oxidoreductase, EC 1.1.1.1, 1.1.1.71
   Ethanol + NAD <-> NADH + H+ + Acetaldehyde  (cytosol)
   Genes: WP_242861507.1 or WP_054741024.1 or WP_207643277.1 or WP_054742634.1

13. D-glucose 1-epimerase, EC 5.1.3.3
   D-Glucose <-> beta-D-Glucose  (cytosol)
   Genes: WP_054739923.1

14. D-glyceraldehyde 3-phosphate:NADP+ oxidoreductase, EC 1.2.1.9
   H2O + NADP + Glyceraldehyde3-phosphate -> NADPH + 2 H+ + 3-Phosphoglycerate  (cytosol)
   Genes: WP_054739039.1

Genes: WP_054743611.1, WP_054743615.1, WP_054742621.1, WP_207643257.1, WP_054742724.1, WP_054742589.1, WP_054742622.1, WP_054742623.1, WP_242861507.1, WP_054741024.1, WP_207643277.1, WP_054742634.1, WP_054742605.1, WP_054740300.1, WP_054742613.1, WP_054742604.1, WP_054743293.1, WP_054739923.1, WP_054739039.1, WP_242861492.1, WP_083461222.1, WP_054739277.1, WP_054739273.1, WP_083461409.1

Subsystem: Glycolysis / Gluconeogenesis